Galactose metabolism in Escherichia coli MS 200 1
Subsystem of AGORA2 Escherichia coli MS 200 1, a genome-scale metabolic model of Escherichia coli MS 200 1, version 2.01. It holds 15 reactions and 27 genes.

1. galactose-6-phosphate isomerase, EC 5.3.1.26
   6-Phospho-D-galactose <=> D-Tagatose 6-phosphate  (cytosol)
   Genes: WP_000151734.1 or HMPREF9553_RS11865

2. Galactitol-1-phosphate dehydrogenase, EC 1.1.1.251
   Galactitol 1-phosphate + NAD+ <=> H+ + NADH + D-Tagatose 6-phosphate  (cytosol)
   Genes: (HMPREF9553_RS15255 or WP_000844233.1) or (WP_000844233.1 or HMPREF9553_RS15255)

3. galactonate dehydratase, EC 4.2.1.6
   D-Galactonate => 2-Dehydro-3-deoxy-D-galactonate + H2O  (cytosol)
   Genes: HMPREF9553_RS07900 or HMPREF9553_RS07900

4. 2-dehydro-3-deoxygalactonokinase, EC 2.7.1.58
   2-Dehydro-3-deoxy-D-galactonate + ATP => 2-Dehydro-3-deoxy-D-galactonate 6-phosphate + ADP + H+  (cytosol)
   Genes: HMPREF9553_RS0123770 or HMPREF9553_RS07890

5. 2-dehydro-3-deoxy-6-phosphogalactonate aldolase, EC 4.1.2.21
   2-Dehydro-3-deoxy-D-galactonate 6-phosphate <=> Glyceraldehyde 3-phosphate + Pyruvate  (cytosol)
   Genes: (HMPREF9553_RS07895 or HMPREF9553_RS17500) or HMPREF9553_RS18875

6. Tagatose-bisphosphate aldolase, EC 4.1.2.40
   D-Tagatose 1,6-biphosphate <=> Dihydroxyacetone phosphate + Glyceraldehyde 3-phosphate  (cytosol)
   Genes: HMPREF9553_RS21840 or HMPREF9553_RS18495

7. galactitol-1-phosphate:NAD+ oxidoreductase
   Galactitol 1-phosphate + NAD+ <=> L-Tagatose 6-phosphate + NADH  (cytosol)
   Genes: WP_000844233.1 or HMPREF9553_RS15255

8. 3-Ketolactose galactohydrolase
   3-Ketolactose + H2O <=> 3-Keto-beta-D-galactose + beta D-glucose  (cytosol)
   Genes: HMPREF9553_RS14970 or WP_000177876.1

9. b-galactosidase, EC 3.2.1.23
   H2O + Lactose => D-Galactose + D-glucose  (cytosol)
   Genes: (WP_000177876.1 or HMPREF9553_RS14970) or (HMPREF9553_RS14970 or WP_000177876.1)

10. Galactokinase, EC 2.7.1.6
   ATP + D-Galactose => ADP + D-galactopyranose 1-phosphate + H+  (cytosol)
   Genes: WP_000053414.1 or HMPREF9553_RS06080

11. Galactose-1-Phosphate Uridylyltransferase, EC 2.7.7.10, 2.7.7.64
   D-galactopyranose 1-phosphate + H+ + UTP <=> Diphosphate + UDP-D-galactose(2-)  (cytosol)
   Genes: WP_000191503.1 or HMPREF9553_RS06085

12. UDPglucose 4-Epimerase, EC 5.1.3.2
   UDPglucose <=> UDP-D-galactose(2-)  (cytosol)
   Genes: WP_001265443.1 or HMPREF9553_RS15005 or HMPREF9553_RS06090 or HMPREF9553_RS05220

13. UDPglucose-Hexose-1-Phosphate Uridylyltransferase, EC 2.7.7.12
   D-galactopyranose 1-phosphate + UDPglucose <=> D-Glucose 1-phosphate + UDP-D-galactose(2-)  (cytosol)

14. UTP-Glucose-1-Phosphate Uridylyltransferase, EC 2.7.7.9
   D-Glucose 1-phosphate + H+ + UTP <=> Diphosphate + UDPglucose  (cytosol)
   Genes: HMPREF9553_RS15035 or HMPREF9553_RS02890 or WP_000183060.1 or WP_000718995.1

15. 1,4-Lactone hydroxyacylhydrolase
   1,4-Lactone + H2O <=> 4-Hydroxyacid + H+  (cytosol)
   Genes: WP_000635527.1

Genes: HMPREF9553_RS0123770, HMPREF9553_RS07890, HMPREF9553_RS07895, HMPREF9553_RS17500, HMPREF9553_RS18875, WP_000151734.1, HMPREF9553_RS11865, HMPREF9553_RS07900, WP_000053414.1, HMPREF9553_RS06080, WP_000191503.1, HMPREF9553_RS06085, HMPREF9553_RS15035, HMPREF9553_RS02890, WP_000183060.1, WP_000718995.1, HMPREF9553_RS15255, WP_000844233.1, HMPREF9553_RS14970, WP_000177876.1, WP_000635527.1, HMPREF9553_RS21840, HMPREF9553_RS18495, WP_001265443.1, HMPREF9553_RS15005, HMPREF9553_RS06090, HMPREF9553_RS05220